568813.3 (emmamglass/Bacterial_Pathogens_GENRE_Database): Chloroalkane and chloroalkene degradation
Organism: Streptococcus suis SC84
4 reactions and 5 genes.
The model file names no subsystems; reactions are grouped by the subsystem or pathway that their identifiers have in BiGG, VMH, KEGG or MetaCyc, so a group may be only a fragment of its pathway.
Identifiers like dia:Dtpsy_1592 are KEGG genes, often of other species, which seem to stand in for this genome's matching genes.

1. cis-1,3-Dichloropropene chlorohydrolase (rxn03669_c), EC 3.8.1.5
   cis-1,3-Dichloropropene + H2O <-> H+ + Cl- + cis-3-Chloro-2-propene-1-ol  (cytosol)
   Genes: dia:Dtpsy_1592

2. 1,2-Dichloroethane halidohydrolase (rxn03596_c), EC 3.8.1.5
   Dutch liquid + H2O <-> 2-Chloroethanol + H+ + Cl-  (cytosol)
   Genes: dia:Dtpsy_1592

3. trans-1,3-Dichloropropene chlorohydrolase (rxn03668_c), EC 3.8.1.5
   trans-1,3-Dichloropropene + H2O <-> trans-3-Chloro-2-propene-1-ol + H+ + Cl-  (cytosol)
   Genes: dia:Dtpsy_1592

4. cis-3-Chloro-2-propene-1-ol:NAD+ oxidoreductase (rxn14089_c), EC 1.1.1.1
   cis-3-Chloro-2-propene-1-ol + NAD <-> cis-3-Chloroallyl aldehyde + NADH + H+  (cytosol)
   Genes: ssb:SSUBM407_0251 or ssb:SSUBM407_0252 or lpl:lp_0082 or ssi:SSU1217